Pathway: Biosynthesis of amino acids - Brucella abortus 63 75
KEGG pathway babt01230
Organism: Brucella abortus 63 75 (Prokaryotes > Bacteria > Alphaproteobacteria > Brucella)
Derived from the reference map by orthology, which does not show that the pathway is active here.
Class: Pathway map

This map presents a modular architecture of the biosynthesis pathways of twenty amino acids, which may be viewed as consisting of the core part and its extensions. The core part is the KEGG module for conversion of three-carbon compounds from glyceraldehyde-3P to pyruvate, together with the pathways around serine and glycine. This KEGG module is the most conserved one in the KEGG MODULE database and is found in almost all the completely sequenced genomes. The extensions are the pathways containing the reaction modules RM001, RM033, RM032, and RM002 for biosynthesis of branched-chain amino acids (left) and basic amino acids (bottom), and the pathways for biosynthesis of histidine and aromatic amino acids (top right). It is interesting to note that the so-called essential amino acids that cannot be synthesized in human and other organisms generally appear in these extensions. Furthermore, the bottom extension of basic amino acids appears to be most divergent containing multiple pathways for lysine biosynthesis and multiple gene sets for arginine biosynthesis.

Valine/isoleucine biosynthesis, pyruvate => valine / 2-oxobutanoate => isoleucine (module M00019, complete in this genome)
Step 1: Pyruvate => (S)-2-Acetolactate. (S)-2-Acetolactate + CO2 <=> 2 Pyruvate (R00226, EC 2.2.1.6). Catalysed by acetolactate synthase I/II/III large subunit: ilvB (DK49_1133), DK49_2949; acetolactate synthase I/III small subunit: ilvN (DK49_1132).
Step 2: (S)-2-Acetolactate <=> 3-Hydroxy-3-methyl-2-oxobutanoic acid (R05071, EC 1.1.1.86). Catalysed by ketol-acid reductoisomerase: ilvC (DK49_1126).
Step 3: 3-Hydroxy-3-methyl-2-oxobutanoic acid => (R)-2,3-Dihydroxy-3-methylbutanoate. (R)-2,3-Dihydroxy-3-methylbutanoate + NADP+ <=> 3-Hydroxy-3-methyl-2-oxobutanoic acid + NADPH + H+ (R04440, EC 1.1.1.86). Catalysed by ketol-acid reductoisomerase: ilvC.
* Alternative to steps 2-3: (S)-2-Acetolactate => (R)-2,3-Dihydroxy-3-methylbutanoate. (R)-2,3-Dihydroxy-3-methylbutanoate + NADP+ <=> (S)-2-Acetolactate + NADPH + H+ (R04439, EC 1.1.1.86). Catalysed by ketol-acid reductoisomerase: ilvC.
Step 4: (R)-2,3-Dihydroxy-3-methylbutanoate => 3-Methyl-2-oxobutanoic acid. (R)-2,3-Dihydroxy-3-methylbutanoate <=> 3-Methyl-2-oxobutanoic acid + H2O (R04441, EC 4.2.1.9). Catalysed by dihydroxy-acid dehydratase: ilvD (DK49_1967).
Step 5: 3-Methyl-2-oxobutanoic acid <=> L-Valine. L-Valine + 2-Oxoglutarate <=> 3-Methyl-2-oxobutanoic acid + L-Glutamate (R01214, EC 2.6.1.42). Catalysed by branched-chain amino acid aminotransferase: DK49_2692.
Step 6: New starting compound: 2-Oxobutanoate => (S)-2-Aceto-2-hydroxybutanoate. Pyruvate + 2-Oxobutanoate <=> (S)-2-Aceto-2-hydroxybutanoate + CO2 (R08648, EC 2.2.1.6). Catalysed by acetolactate synthase I/II/III large subunit: ilvB, DK49_2949; acetolactate synthase I/III small subunit: ilvN.
Step 7: (S)-2-Aceto-2-hydroxybutanoate <=> (R)-3-Hydroxy-3-methyl-2-oxopentanoate (R05069, EC 1.1.1.86). Catalysed by ketol-acid reductoisomerase: ilvC.
Step 8: (R)-3-Hydroxy-3-methyl-2-oxopentanoate => (R)-2,3-Dihydroxy-3-methylpentanoate. (R)-2,3-Dihydroxy-3-methylpentanoate + NADP+ <=> (R)-3-Hydroxy-3-methyl-2-oxopentanoate + NADPH + H+ (R05068, EC 1.1.1.86). Catalysed by ketol-acid reductoisomerase: ilvC.
Step 9: (R)-2,3-Dihydroxy-3-methylpentanoate => (S)-3-Methyl-2-oxopentanoic acid. (R)-2,3-Dihydroxy-3-methylpentanoate <=> (S)-3-Methyl-2-oxopentanoic acid + H2O (R05070, EC 4.2.1.9). Catalysed by dihydroxy-acid dehydratase: ilvD.
Step 10: (S)-3-Methyl-2-oxopentanoic acid <=> L-Isoleucine. L-Isoleucine + 2-Oxoglutarate <=> (S)-3-Methyl-2-oxopentanoic acid + L-Glutamate (R02199, EC 2.6.1.42). Catalysed by branched-chain amino acid aminotransferase: DK49_2692.

Lysine biosynthesis, succinyl-DAP pathway, aspartate => lysine (module M00016, complete in this genome)
Step 1: L-Aspartate => 4-Phospho-L-aspartate. ATP + L-Aspartate <=> ADP + 4-Phospho-L-aspartate (R00480, EC 2.7.2.4). Catalysed by aspartate kinase: DK49_1574.
Step 2: 4-Phospho-L-aspartate => L-Aspartate 4-semialdehyde. L-Aspartate 4-semialdehyde + Orthophosphate + NADP+ <=> 4-Phospho-L-aspartate + NADPH + H+ (R02291, EC 1.2.1.11). Catalysed by aspartate-semialdehyde dehydrogenase: asd (DK49_2891).
Step 3: L-Aspartate 4-semialdehyde => (2S,4S)-4-Hydroxy-2,3,4,5-tetrahydrodipicolinate. L-Aspartate 4-semialdehyde + Pyruvate <=> (2S,4S)-4-Hydroxy-2,3,4,5-tetrahydrodipicolinate + H2O (R10147, EC 4.3.3.7). Catalysed by 4-hydroxy-tetrahydrodipicolinate synthase: DK49_2468, dapA (DK49_429).
Step 4: (2S,4S)-4-Hydroxy-2,3,4,5-tetrahydrodipicolinate => 2,3,4,5-Tetrahydrodipicolinate. 2,3,4,5-Tetrahydrodipicolinate + NAD+ + H2O <=> (2S,4S)-4-Hydroxy-2,3,4,5-tetrahydrodipicolinate + NADH + H+ (R04198, EC 1.17.1.8). Catalysed by 4-hydroxy-tetrahydrodipicolinate reductase: dapB (DK49_3051). Alternatively: 2,3,4,5-Tetrahydrodipicolinate + NADP+ + H2O <=> (2S,4S)-4-Hydroxy-2,3,4,5-tetrahydrodipicolinate + NADPH + H+ (R04199, EC 1.17.1.8). Catalysed by 4-hydroxy-tetrahydrodipicolinate reductase: dapB.
Step 5: 2,3,4,5-Tetrahydrodipicolinate => N-Succinyl-2-L-amino-6-oxoheptanedioate. Succinyl-CoA + 2,3,4,5-Tetrahydrodipicolinate + H2O <=> CoA + N-Succinyl-2-L-amino-6-oxoheptanedioate (R04365, EC 2.3.1.117). Catalysed by 2,3,4,5-tetrahydropyridine-2,6-dicarboxylate N-succinyltransferase: dapD (DK49_3030).
Step 6: N-Succinyl-2-L-amino-6-oxoheptanedioate => N-Succinyl-LL-2,6-diaminoheptanedioate. N-Succinyl-LL-2,6-diaminoheptanedioate + 2-Oxoglutarate <=> N-Succinyl-2-L-amino-6-oxoheptanedioate + L-Glutamate (R04475, EC 2.6.1.17). Catalysed by acetylornithine/N-succinyldiaminopimelate aminotransferase: argD (DK49_113).
Step 7: N-Succinyl-LL-2,6-diaminoheptanedioate => LL-2,6-Diaminoheptanedioate. N-Succinyl-LL-2,6-diaminoheptanedioate + H2O <=> Succinate + LL-2,6-Diaminoheptanedioate (R02734, EC 3.5.1.18). Catalysed by succinyl-diaminopimelate desuccinylase: dapE (DK49_3032).
Step 8: LL-2,6-Diaminoheptanedioate <=> meso-2,6-Diaminoheptanedioate (R02735, EC 5.1.1.7). Catalysed by diaminopimelate epimerase: dapF (DK49_1630).
Step 9: meso-2,6-Diaminoheptanedioate => L-Lysine. meso-2,6-Diaminoheptanedioate <=> L-Lysine + CO2 (R00451, EC 4.1.1.20). Catalysed by diaminopimelate decarboxylase: lysA (DK49_1676).

Histidine biosynthesis, PRPP => histidine (module M00026, complete in this genome)
Step 1: 5-Phospho-alpha-D-ribose 1-diphosphate => 1-(5-Phospho-D-ribosyl)-ATP. 1-(5-Phospho-D-ribosyl)-ATP + Diphosphate <=> ATP + 5-Phospho-alpha-D-ribose 1-diphosphate (R01071, EC 2.4.2.17). Catalysed by ATP phosphoribosyltransferase: hisG (DK49_2288); ATP phosphoribosyltransferase regulatory subunit: DK49_2287.
Step 2: 1-(5-Phospho-D-ribosyl)-ATP => Phosphoribosyl-AMP. 1-(5-Phospho-D-ribosyl)-ATP + H2O <=> Phosphoribosyl-AMP + Diphosphate (R04035, EC 3.6.1.31). Catalysed by phosphoribosyl-ATP pyrophosphohydrolase: hisE (DK49_1777).
Step 3: Phosphoribosyl-AMP => 5-(5-Phospho-D-ribosylaminoformimino)-1-(5-phosphoribosyl)-imidazole-4-carboxamide. Phosphoribosyl-AMP + H2O <=> 5-(5-Phospho-D-ribosylaminoformimino)-1-(5-phosphoribosyl)-imidazole-4-carboxamide (R04037, EC 3.5.4.19). Catalysed by phosphoribosyl-AMP cyclohydrolase: DK49_838.
Step 4: 5-(5-Phospho-D-ribosylaminoformimino)-1-(5-phosphoribosyl)-imidazole-4-carboxamide <=> N-(5'-Phospho-D-1'-ribulosylformimino)-5-amino-1-(5''-phospho-D-ribosyl)-4-imidazolecarboxamide (R04640, EC 5.3.1.16). Catalysed by phosphoribosylformimino-5-aminoimidazole carboxamide ribotide isomerase: hisA (DK49_1775).
Step 5: N-(5'-Phospho-D-1'-ribulosylformimino)-5-amino-1-(5''-phospho-D-ribosyl)-4-imidazolecarboxamide => D-erythro-1-(Imidazol-4-yl)glycerol 3-phosphate. N-(5'-Phospho-D-1'-ribulosylformimino)-5-amino-1-(5''-phospho-D-ribosyl)-4-imidazolecarboxamide + L-Glutamine <=> D-erythro-1-(Imidazol-4-yl)glycerol 3-phosphate + 1-(5'-Phosphoribosyl)-5-amino-4-imidazolecarboxamide + L-Glutamate (R04558, EC 4.3.2.10). Catalysed by imidazole glycerol-phosphate synthase subunit HisF: hisF (DK49_1776); imidazole glycerol-phosphate synthase subunit HisH: hisH (DK49_1774).
Step 6: D-erythro-1-(Imidazol-4-yl)glycerol 3-phosphate => 3-(Imidazol-4-yl)-2-oxopropyl phosphate. D-erythro-1-(Imidazol-4-yl)glycerol 3-phosphate <=> 3-(Imidazol-4-yl)-2-oxopropyl phosphate + H2O (R03457, EC 4.2.1.19). Catalysed by imidazoleglycerol-phosphate dehydratase: DK49_1772.
Step 7: 3-(Imidazol-4-yl)-2-oxopropyl phosphate => L-Histidinol phosphate. L-Histidinol phosphate + 2-Oxoglutarate <=> 3-(Imidazol-4-yl)-2-oxopropyl phosphate + L-Glutamate (R03243, EC 2.6.1.9). Catalysed by histidinol-phosphate aminotransferase: hisC (DK49_1680), DK49_421.
Step 8: L-Histidinol phosphate => L-Histidinol. L-Histidinol phosphate + H2O <=> L-Histidinol + Orthophosphate (R03013, EC 3.1.3.15). Catalysed by histidinol-phosphatase: hisN (DK49_2157).
Step 9: L-Histidinol => L-Histidinal. L-Histidinol + NAD+ <=> L-Histidinal + NADH + H+ (R03012, EC 1.1.1.23). Catalysed by histidinol dehydrogenase: hisD (DK49_68).
Step 10: L-Histidinal => L-Histidine. L-Histidinal + H2O + NAD+ <=> L-Histidine + NADH + H+ (R01163, EC 1.1.1.23). Catalysed by histidinol dehydrogenase: hisD.

Shikimate pathway, phosphoenolpyruvate + erythrose-4P => chorismate (module M00022, complete in this genome)
Step 1: Phosphoenolpyruvate + D-Erythrose 4-phosphate => 2-Dehydro-3-deoxy-D-arabino-heptonate 7-phosphate. Phosphoenolpyruvate + D-Erythrose 4-phosphate + H2O <=> 2-Dehydro-3-deoxy-D-arabino-heptonate 7-phosphate + Orthophosphate (R01826, EC 2.5.1.54). Catalysed by 3-deoxy-7-phosphoheptulonate synthase: DK49_774.
Step 2: 2-Dehydro-3-deoxy-D-arabino-heptonate 7-phosphate => 3-Dehydroquinate. 2-Dehydro-3-deoxy-D-arabino-heptonate 7-phosphate <=> 3-Dehydroquinate + Orthophosphate (R03083, EC 4.2.3.4). Catalysed by 3-dehydroquinate synthase: aroB (DK49_1717).
Step 3: 3-Dehydroquinate => 3-Dehydroshikimate. 3-Dehydroquinate <=> 3-Dehydroshikimate + H2O (R03084, EC 4.2.1.10). Catalysed by 3-dehydroquinate dehydratase II: aroQ (DK49_675).
Step 4: 3-Dehydroshikimate => Shikimate. Shikimate + NADP+ <=> 3-Dehydroshikimate + NADPH + H+ (R02413, EC 1.1.1.25). Catalysed by shikimate dehydrogenase: aroE (DK49_1760).
Step 5: Shikimate => Shikimate 3-phosphate. ATP + Shikimate <=> ADP + Shikimate 3-phosphate (R02412, EC 2.7.1.71). Catalysed by shikimate kinase: DK49_1718.
Step 6: Shikimate 3-phosphate => 5-O-(1-Carboxyvinyl)-3-phosphoshikimate. Phosphoenolpyruvate + Shikimate 3-phosphate <=> Orthophosphate + 5-O-(1-Carboxyvinyl)-3-phosphoshikimate (R03460, EC 2.5.1.19). Catalysed by 3-phosphoshikimate 1-carboxyvinyltransferase: aroA (DK49_1897).
Step 7: 5-O-(1-Carboxyvinyl)-3-phosphoshikimate => Chorismate. 5-O-(1-Carboxyvinyl)-3-phosphoshikimate <=> Chorismate + Orthophosphate (R01714, EC 4.2.3.5). Catalysed by chorismate synthase: aroC (DK49_226).

Tryptophan biosynthesis, chorismate => tryptophan (module M00023, complete in this genome)
Step 1: Chorismate => Anthranilate. Chorismate + Ammonia <=> Anthranilate + Pyruvate + H2O (R00985, EC 4.1.3.27). Catalysed by anthranilate synthase: DK49_1298. Alternatively: Chorismate + L-Glutamine <=> Anthranilate + Pyruvate + L-Glutamate (R00986, EC 4.1.3.27). Catalysed by anthranilate synthase: DK49_1298.
Step 2: Anthranilate => N-(5-Phospho-D-ribosyl)anthranilate. N-(5-Phospho-D-ribosyl)anthranilate + Diphosphate <=> Anthranilate + 5-Phospho-alpha-D-ribose 1-diphosphate (R01073, EC 2.4.2.18). Catalysed by anthranilate phosphoribosyltransferase: trpD (DK49_902).
Step 3: N-(5-Phospho-D-ribosyl)anthranilate <=> 1-(2-Carboxyphenylamino)-1-deoxy-D-ribulose 5-phosphate (R03509, EC 5.3.1.24). Catalysed by phosphoribosylanthranilate isomerase: DK49_1799.
Step 4: 1-(2-Carboxyphenylamino)-1-deoxy-D-ribulose 5-phosphate => Indoleglycerol phosphate. 1-(2-Carboxyphenylamino)-1-deoxy-D-ribulose 5-phosphate <=> Indoleglycerol phosphate + CO2 + H2O (R03508, EC 4.1.1.48). Catalysed by indole-3-glycerol phosphate synthase: DK49_903.
Step 5: Indoleglycerol phosphate => L-Tryptophan. L-Serine + Indoleglycerol phosphate <=> L-Tryptophan + D-Glyceraldehyde 3-phosphate + H2O (R02722, EC 4.2.1.20). Catalysed by tryptophan synthase alpha chain: trpA (DK49_1796); tryptophan synthase beta chain: trpB (DK49_1798).

Glycolysis, core module involving three-carbon compounds (module M00002, complete in this genome)
Step 1: Glycerone phosphate <=> D-Glyceraldehyde 3-phosphate. D-Glyceraldehyde 3-phosphate <=> Glycerone phosphate (R01015, EC 5.3.1.1). Catalysed by triosephosphate isomerase (TIM): tpiA (DK49_900).
Step 2: D-Glyceraldehyde 3-phosphate <=> 3-Phospho-D-glyceroyl phosphate. D-Glyceraldehyde 3-phosphate + Orthophosphate + NAD+ <=> 3-Phospho-D-glyceroyl phosphate + NADH + H+ (R01061, EC 1.2.1.12). Catalysed by glyceraldehyde 3-phosphate dehydrogenase (phosphorylating): gap (DK49_1447).
Step 3: 3-Phospho-D-glyceroyl phosphate <=> 3-Phospho-D-glycerate. ATP + 3-Phospho-D-glycerate <=> ADP + 3-Phospho-D-glyceroyl phosphate (R01512, EC 2.7.2.3). Catalysed by phosphoglycerate kinase: DK49_1448.
Step 4: 3-Phospho-D-glycerate <=> 2-Phospho-D-glycerate. 2-Phospho-D-glycerate <=> 3-Phospho-D-glycerate (R01518, EC 5.4.2.11). Catalysed by 2,3-bisphosphoglycerate-dependent phosphoglycerate mutase: gpm1 (DK49_3052).
Step 5: 2-Phospho-D-glycerate <=> Phosphoenolpyruvate. 2-Phospho-D-glycerate <=> Phosphoenolpyruvate + H2O (R00658, EC 4.2.1.11). Catalysed by enolase 1/2/3: eno (DK49_895).
Step 6: Phosphoenolpyruvate => Pyruvate. ATP + Pyruvate <=> ADP + Phosphoenolpyruvate (R00200, EC 2.7.1.40). Catalysed by pyruvate kinase: pyk (DK49_1466).

Threonine biosynthesis, aspartate => homoserine => threonine (module M00018, complete in this genome)
Step 1: L-Aspartate => 4-Phospho-L-aspartate. Reaction R00480 (DK49_1574), as in step 1 of module M00016.
Step 2: 4-Phospho-L-aspartate => L-Aspartate 4-semialdehyde. Reaction R02291 (asd), as in step 2 of module M00016.
Step 3: L-Aspartate 4-semialdehyde => L-Homoserine. L-Homoserine + NAD+ <=> L-Aspartate 4-semialdehyde + NADH + H+ (R01773, EC 1.1.1.3). Catalysed by homoserine dehydrogenase: DK49_1026. Alternatively: L-Homoserine + NADP+ <=> L-Aspartate 4-semialdehyde + NADPH + H+ (R01775, EC 1.1.1.3). Catalysed by homoserine dehydrogenase: DK49_1026.
Step 4: L-Homoserine => O-Phospho-L-homoserine. ATP + L-Homoserine <=> ADP + O-Phospho-L-homoserine (R01771, EC 2.7.1.39). Catalysed by homoserine kinase type II: thrB (DK49_271).
Step 5: O-Phospho-L-homoserine => L-Threonine. O-Phospho-L-homoserine + H2O <=> L-Threonine + Orthophosphate (R01466, EC 4.2.3.1). Catalysed by threonine synthase: thrC (DK49_279).

Ornithine biosynthesis, glutamate => ornithine (module M00028, complete in this genome)
Step 1: L-Glutamate => N-Acetyl-L-glutamate. Acetyl-CoA + L-Glutamate <=> CoA + N-Acetyl-L-glutamate (R00259, EC 2.3.1.1). Catalysed by glutamate N-acetyltransferase / amino-acid N-acetyltransferase: argJ (DK49_1639).
Step 2: N-Acetyl-L-glutamate => N-Acetyl-L-glutamate 5-phosphate. ATP + N-Acetyl-L-glutamate <=> ADP + N-Acetyl-L-glutamate 5-phosphate (R02649, EC 2.7.2.8). Catalysed by acetylglutamate kinase: argB (DK49_3027).
Step 3: N-Acetyl-L-glutamate 5-phosphate => N-Acetyl-L-glutamate 5-semialdehyde. N-Acetyl-L-glutamate 5-semialdehyde + Orthophosphate + NADP+ <=> N-Acetyl-L-glutamate 5-phosphate + NADPH + H+ (R03443, EC 1.2.1.38). Catalysed by N-acetyl-gamma-glutamyl-phosphate reductase: argC (DK49_562).
Step 4: N-Acetyl-L-glutamate 5-semialdehyde => N-Acetylornithine. N-Acetylornithine + 2-Oxoglutarate <=> N-Acetyl-L-glutamate 5-semialdehyde + L-Glutamate (R02283, EC 2.6.1.11). Catalysed by acetylornithine/N-succinyldiaminopimelate aminotransferase: argD.
Step 5: N-Acetylornithine => L-Ornithine. N-Acetylornithine + L-Glutamate <=> L-Ornithine + N-Acetyl-L-glutamate (R02282, EC 2.3.1.35). Catalysed by glutamate N-acetyltransferase / amino-acid N-acetyltransferase: argJ.

Pentose phosphate pathway, non-oxidative phase, fructose-6P => ribose-5P (module M00007, complete in this genome)
Step 1: D-Fructose 6-phosphate + D-Glyceraldehyde 3-phosphate <=> D-Erythrose 4-phosphate + D-Xylulose 5-phosphate (R01067, EC 2.2.1.1). Catalysed by transketolase: tkt (DK49_1446).
Step 2: D-Erythrose 4-phosphate + D-Fructose 6-phosphate <=> Sedoheptulose 7-phosphate + D-Glyceraldehyde 3-phosphate. Sedoheptulose 7-phosphate + D-Glyceraldehyde 3-phosphate <=> D-Erythrose 4-phosphate + D-Fructose 6-phosphate (R08575, EC 2.2.1.2). Catalysed by transaldolase: fsa (DK49_1511).
Step 3: Sedoheptulose 7-phosphate + D-Glyceraldehyde 3-phosphate <=> D-Ribose 5-phosphate + D-Xylulose 5-phosphate (R01641, EC 2.2.1.1). Catalysed by transketolase: tkt.
Step 4: D-Xylulose 5-phosphate <=> D-Ribulose 5-phosphate. D-Ribulose 5-phosphate <=> D-Xylulose 5-phosphate (R01529, EC 5.1.3.1). Catalysed by ribulose-phosphate 3-epimerase: rpe (DK49_620).
Step 5: D-Ribulose 5-phosphate <=> D-Ribose 5-phosphate. D-Ribose 5-phosphate <=> D-Ribulose 5-phosphate (R01056, EC 5.3.1.6). Catalysed by ribose 5-phosphate isomerase A: rpiA (DK49_771).

Serine biosynthesis, glycerate-3P => serine (module M00020, complete in this genome)
Step 1: 3-Phospho-D-glycerate <=> 3-Phosphonooxypyruvate. 3-Phospho-D-glycerate + NAD+ <=> 3-Phosphonooxypyruvate + NADH + H+ (R01513, EC 1.1.1.95). Catalysed by D-3-phosphoglycerate dehydrogenase / 2-oxoglutarate reductase: serA (DK49_1409), DK49_2494.
Step 2: 3-Phosphonooxypyruvate <=> O-Phospho-L-serine. O-Phospho-L-serine + 2-Oxoglutarate <=> 3-Phosphonooxypyruvate + L-Glutamate (R04173, EC 2.6.1.52). Catalysed by phosphoserine aminotransferase: DK49_1410.
Step 3: O-Phospho-L-serine => L-Serine. O-Phospho-L-serine + H2O <=> L-Serine + Orthophosphate (R00582, EC 3.1.3.3). Catalysed by phosphoserine phosphatase: serB (DK49_1135).

Citrate cycle, first carbon oxidation, oxaloacetate => 2-oxoglutarate (module M00010, complete in this genome)
Step 1: Oxaloacetate + Acetyl-CoA => Citrate. Citrate + CoA <=> Acetyl-CoA + H2O + Oxaloacetate (R00351, EC 2.3.3.1). Catalysed by citrate synthase: gltA (DK49_909).
Step 2: Citrate => Isocitrate. Citrate <=> cis-Aconitate + H2O (R01325, EC 4.2.1.3). Catalysed by aconitate hydratase A / 2-methylisocitrate dehydratase: acnA (DK49_1961). Then: Isocitrate <=> cis-Aconitate + H2O (R01900, EC 4.2.1.3). Catalysed by aconitate hydratase A / 2-methylisocitrate dehydratase: acnA. Alternatively: Citrate <=> Isocitrate (R01324, EC 4.2.1.3). Catalysed by aconitate hydratase A / 2-methylisocitrate dehydratase: acnA.
Step 3: Isocitrate => 2-Oxoglutarate. Isocitrate + NADP+ <=> Oxalosuccinate + NADPH + H+ (R01899, EC 1.1.1.42). Catalysed by isocitrate dehydrogenase: DK49_956. Then: Oxalosuccinate <=> 2-Oxoglutarate + CO2 (R00268, EC 1.1.1.42). Catalysed by isocitrate dehydrogenase: DK49_956. Alternatively: Isocitrate + NADP+ <=> 2-Oxoglutarate + CO2 + NADPH + H+ (R00267, EC 1.1.1.42). Catalysed by isocitrate dehydrogenase: DK49_956.

Proline biosynthesis, glutamate => proline (module M00015, complete in this genome)
Step 1: L-Glutamate => L-Glutamyl 5-phosphate. ATP + L-Glutamate <=> ADP + L-Glutamyl 5-phosphate (R00239, EC 2.7.2.11). Catalysed by glutamate 5-kinase: proB (DK49_1547).
Step 2: L-Glutamyl 5-phosphate => L-Glutamate 5-semialdehyde. L-Glutamate 5-semialdehyde + Orthophosphate + NADP+ <=> L-Glutamyl 5-phosphate + NADPH + H+ (R03313, EC 1.2.1.41). Catalysed by glutamate-5-semialdehyde dehydrogenase: proA (DK49_1546).
Step 3: L-Glutamate 5-semialdehyde => (S)-1-Pyrroline-5-carboxylate. L-Glutamate 5-semialdehyde <=> (S)-1-Pyrroline-5-carboxylate + H2O (R03314). Non-enzymatic.
Step 4: (S)-1-Pyrroline-5-carboxylate => L-Proline. L-Proline + NADP+ <=> (S)-1-Pyrroline-5-carboxylate + NADPH + H+ (R01251, EC 1.5.1.2). Catalysed by pyrroline-5-carboxylate reductase: proC (DK49_2796).

Arginine biosynthesis, ornithine => arginine (module M00844, complete in this genome)
Step 1: Carbamoyl phosphate + L-Ornithine => L-Citrulline. Carbamoyl phosphate + L-Ornithine <=> Orthophosphate + L-Citrulline (R01398, EC 2.1.3.3). Catalysed by ornithine carbamoyltransferase: argF (DK49_114).
Step 2: L-Citrulline + L-Aspartate => N-(L-Arginino)succinate. ATP + L-Citrulline + L-Aspartate <=> AMP + Diphosphate + N-(L-Arginino)succinate (R01954, EC 6.3.4.5). Catalysed by argininosuccinate synthase: argG (DK49_1942).
Step 3: N-(L-Arginino)succinate => L-Arginine + Fumarate. N-(L-Arginino)succinate <=> Fumarate + L-Arginine (R01086, EC 4.3.2.1). Catalysed by argininosuccinate lyase: argH (DK49_1674).

Cysteine biosynthesis, serine => cysteine (module M00021, complete in this genome)
Step 1: L-Serine => O-Acetyl-L-serine. L-Serine + Acetyl-CoA <=> O-Acetyl-L-serine + CoA (R00586, EC 2.3.1.30). Catalysed by serine O-acetyltransferase: cysE (DK49_1016).
Step 2: O-Acetyl-L-serine + Hydrogen sulfide => L-Cysteine. O-Acetyl-L-serine + Hydrogen sulfide <=> L-Cysteine + Acetate (R00897, EC 2.5.1.47). Catalysed by cysteine synthase: cysK (DK49_1661), DK49_813.

Methionine biosynthesis, aspartate => homoserine => methionine (module M00017, partly present)
Step 1: L-Aspartate => 4-Phospho-L-aspartate. Reaction R00480 (DK49_1574), as in step 1 of module M00016.
Step 2: 4-Phospho-L-aspartate => L-Aspartate 4-semialdehyde. Reaction R02291 (asd), as in step 2 of module M00016.
Step 3: L-Aspartate 4-semialdehyde => L-Homoserine. Reaction R01773 (DK49_1026), as in step 3 of module M00018. Alternatively: Reaction R01775 (DK49_1026), as in step 3 of module M00018.
Step 4: L-Homoserine => O-Succinyl-L-homoserine. Succinyl-CoA + L-Homoserine <=> CoA + O-Succinyl-L-homoserine (R01777, EC 2.3.1.46). Catalysed by homoserine O-succinyltransferase/O-acetyltransferase: metA (DK49_2525).
Step 5: O-Succinyl-L-homoserine => L-Cystathionine. Reaction R03260. No gene is listed for this step.
Step 6: From the product of step 3: L-Homoserine => O-Phospho-L-homoserine. Reaction R01771 (thrB), as in step 4 of module M00018.
Step 7: O-Phospho-L-homoserine => L-Cystathionine. Reaction R13363. No gene is listed for this step.
Step 8: L-Cystathionine => L-Homocysteine. L-Cystathionine + H2O <=> L-Homocysteine + Ammonia + Pyruvate (R01286, EC 4.4.1.13). Catalysed by cysteine-S-conjugate beta-lyase: metC (DK49_518).
Step 9: L-Homocysteine => L-Methionine. 5-Methyltetrahydrofolate + L-Homocysteine <=> Tetrahydrofolate + L-Methionine (R00946, EC 2.1.1.13). Catalysed by 5-methyltetrahydrofolate--homocysteine methyltransferase: metH (DK49_2052).

Phenylalanine biosynthesis, chorismate => phenylpyruvate => phenylalanine (module M00024, partly present)
Step 1: Chorismate <=> Prephenate (R01715, EC 5.4.99.5). Catalysed by chorismate mutase: DK49_1529.
Step 2: Prephenate => Phenylpyruvate. Prephenate <=> Phenylpyruvate + H2O + CO2 (R01373, EC 4.2.1.51). Catalysed by prephenate dehydratase: DK49_1907.
Step 3: Phenylpyruvate => L-Phenylalanine. L-Phenylalanine + 2-Oxoglutarate <=> Phenylpyruvate + L-Glutamate (R00694, EC 2.6.1.1, 2.6.1.9). Catalysed by aspartate aminotransferase: DK49_1231; histidinol-phosphate aminotransferase: hisC, DK49_421.

Isoleucine biosynthesis, pyruvate => 2-oxobutanoate (module M00535, partly present)
Step 1: Pyruvate => (R)-2-Methylmalate. Reaction R07399. No gene is listed for this step.
Step 2: (R)-2-Methylmalate => 2-Methylmaleate. (R)-2-Methylmalate <=> 2-Methylmaleate + H2O (R03896, EC 4.2.1.35). Catalysed by 3-isopropylmalate/(R)-2-methylmalate dehydratase large subunit: leuC (DK49_1606); 3-isopropylmalate/(R)-2-methylmalate dehydratase small subunit: leuD (DK49_2887).
Step 3: 2-Methylmaleate => D-erythro-3-Methylmalate. 2-Methylmaleate + H2O <=> D-erythro-3-Methylmalate (R03898, EC 4.2.1.35). Catalysed by 3-isopropylmalate/(R)-2-methylmalate dehydratase large subunit: leuC; 3-isopropylmalate/(R)-2-methylmalate dehydratase small subunit: leuD.
Step 4: D-erythro-3-Methylmalate => 2-Oxobutanoate. 2-Oxobutanoate + CO2 + NADH + H+ <=> D-erythro-3-Methylmalate + NAD+ (R00994, EC 1.1.1.85). Catalysed by 3-isopropylmalate dehydrogenase: leuB (DK49_2894).

Further reactions
* L-Threonine => 2-Oxobutanoate. L-Threonine <=> 2-Oxobutanoate + Ammonia (R00996, EC 4.3.1.19). Catalysed by threonine dehydratase: ilvA (DK49_811).
* L-Methionine => S-Adenosyl-L-methionine. Orthophosphate + Diphosphate + S-Adenosyl-L-methionine <=> ATP + L-Methionine + H2O (R00177, EC 2.5.1.6). Catalysed by S-adenosylmethionine synthetase: metK (DK49_1845).
* S-Adenosyl-L-homocysteine => S-Ribosyl-L-homocysteine. S-Adenosyl-L-homocysteine + H2O <=> S-Ribosyl-L-homocysteine + Adenine (R00194, EC 3.2.2.9). Catalysed by adenosylhomocysteine nucleosidase: DK49_2441.
* L-Arginine => L-Ornithine + Urea. L-Arginine + H2O <=> L-Ornithine + Urea (R00551, EC 3.5.3.1). Catalysed by arginase: rocF (DK49_2904).
* D-Fructose 1,6-bisphosphate <=> D-Glyceraldehyde 3-phosphate. D-Fructose 1,6-bisphosphate <=> Glycerone phosphate + D-Glyceraldehyde 3-phosphate (R01068, EC 4.1.2.13). Catalysed by fructose-bisphosphate aldolase, class II: fba (DK49_2877).
* Prephenate => 3-(4-Hydroxyphenyl)pyruvate. Prephenate + NAD+ <=> 3-(4-Hydroxyphenyl)pyruvate + CO2 + NADH + H+ (R01728, EC 1.3.1.12). Catalysed by cyclohexadieny/prephenate dehydrogenase: DK49_1682.
* 3-(4-Hydroxyphenyl)pyruvate => L-Tyrosine. L-Tyrosine + 2-Oxoglutarate <=> 3-(4-Hydroxyphenyl)pyruvate + L-Glutamate (R00734, EC 2.6.1.1, 2.6.1.9). Catalysed by aspartate aminotransferase: DK49_1231; histidinol-phosphate aminotransferase: hisC, DK49_421.
* L-Arogenate => L-Tyrosine. L-Arogenate + NAD+ <=> L-Tyrosine + CO2 + NADH + H+ (R00732, EC 1.3.1.43). Catalysed by cyclohexadieny/prephenate dehydrogenase: DK49_1682.
* L-Arogenate => L-Phenylalanine. L-Arogenate <=> L-Phenylalanine + H2O + CO2 (R00691, EC 4.2.1.51). Catalysed by prephenate dehydratase: DK49_1907.
* D-Ribose 5-phosphate => 5-Phospho-alpha-D-ribose 1-diphosphate. ATP + D-Ribose 5-phosphate <=> AMP + 5-Phospho-alpha-D-ribose 1-diphosphate (R01049, EC 2.7.6.1). Catalysed by ribose-phosphate pyrophosphokinase: prs (DK49_1263).
* Pyruvate => Oxaloacetate. ATP + Pyruvate + HCO3- <=> ADP + Orthophosphate + Oxaloacetate (R00344, EC 6.4.1.1). Catalysed by pyruvate carboxylase: pyc (DK49_1491).
* 3-Methyl-2-oxobutanoic acid => alpha-Isopropylmalate. alpha-Isopropylmalate + CoA <=> Acetyl-CoA + 3-Methyl-2-oxobutanoic acid + H2O (R01213, EC 2.3.3.13). Catalysed by 2-isopropylmalate synthase: leuA (DK49_1296), DK49_459.
* alpha-Isopropylmalate => (2R,3S)-3-Isopropylmalate. (2R,3S)-3-Isopropylmalate <=> alpha-Isopropylmalate (R10170, EC 4.2.1.33). Catalysed by 3-isopropylmalate/(R)-2-methylmalate dehydratase large subunit: leuC; 3-isopropylmalate/(R)-2-methylmalate dehydratase small subunit: leuD.
* (2R,3S)-3-Isopropylmalate => 4-Methyl-2-oxopentanoate. (2R,3S)-3-Isopropylmalate + NAD+ <=> 4-Methyl-2-oxopentanoate + CO2 + NADH + H+ (R10052, EC 1.1.1.85). Catalysed by 3-isopropylmalate dehydrogenase: leuB.
* L-Aspartate <=> Oxaloacetate. L-Aspartate + 2-Oxoglutarate <=> Oxaloacetate + L-Glutamate (R00355, EC 2.6.1.1). Catalysed by aspartate aminotransferase: DK49_1231.
* L-Glutamate => L-Glutamine. ATP + L-Glutamate + Ammonia <=> ADP + Orthophosphate + L-Glutamine (R00253, EC 6.3.1.2). Catalysed by glutamine synthetase: DK49_2751, DK49_2782, glnA (DK49_766).
* L-Glutamine => L-Glutamate. 2 L-Glutamate + NADP+ <=> L-Glutamine + 2-Oxoglutarate + NADPH + H+ (R00114, EC 1.4.1.13). Catalysed by glutamate synthase (NADPH) large chain: DK49_2162; glutamate synthase (NADPH) small chain: gltD (DK49_2163).
* L-Threonine <=> Glycine. L-Threonine <=> Glycine + Acetaldehyde (R00751, EC 4.1.2.48). Catalysed by threonine aldolase: psald (DK49_2161).
* Glycine <=> L-Serine. 5,10-Methylenetetrahydrofolate + Glycine + H2O <=> Tetrahydrofolate + L-Serine (R00945, EC 2.1.2.1). Catalysed by glycine hydroxymethyltransferase: DK49_540.
* L-Serine => Pyruvate. L-Serine <=> Pyruvate + Ammonia (R00220, EC 4.3.1.17, 4.3.1.19). Catalysed by L-serine dehydratase: DK49_934; threonine dehydratase: ilvA.
* L-Ornithine => L-Proline. L-Ornithine <=> L-Proline + Ammonia (R00671, EC 4.3.1.12). Catalysed by ornithine cyclodeaminase: DK49_2903.
* (S)-1-Pyrroline-5-carboxylate => L-Proline. L-Proline + NAD+ <=> (S)-1-Pyrroline-5-carboxylate + NADH + H+ (R01248, EC 1.5.1.2). Catalysed by pyrroline-5-carboxylate reductase: proC.
* O-Phospho-L-serine => L-Cysteine. O-Phospho-L-serine + Hydrogen sulfide <=> L-Cysteine + Orthophosphate (R07274, EC 2.5.1.47). Catalysed by cysteine synthase: cysK, DK49_813.
* L-Histidinol => L-Histidine. L-Histidinol + 2 NAD+ + H2O <=> L-Histidine + 2 NADH + 2 H+ (R01158, EC 1.1.1.23). Catalysed by histidinol dehydrogenase: hisD.
* L-Leucine <=> 4-Methyl-2-oxopentanoate. L-Leucine + 2-Oxoglutarate <=> 4-Methyl-2-oxopentanoate + L-Glutamate (R01090, EC 2.6.1.42). Catalysed by branched-chain amino acid aminotransferase: DK49_2692.

Modules complete in this genome
* Valine/isoleucine biosynthesis, pyruvate => valine / 2-oxobutanoate => isoleucine (M00019)
* Serine biosynthesis, glycerate-3P => serine (M00020)
* Cysteine biosynthesis, serine => cysteine (M00021)
* Shikimate pathway, phosphoenolpyruvate + erythrose-4P => chorismate (M00022)
* Tryptophan biosynthesis, chorismate => tryptophan (M00023)
* Histidine biosynthesis, PRPP => histidine (M00026)
* Ornithine biosynthesis, glutamate => ornithine (M00028)
* Citrate cycle, first carbon oxidation, oxaloacetate => 2-oxoglutarate (M00010)
* Glycolysis, core module involving three-carbon compounds (M00002)
* PRPP biosynthesis, ribose-5P => PRPP (M00005)
* Pentose phosphate pathway, non-oxidative phase, fructose-6P => ribose-5P (M00007)
* Proline biosynthesis, glutamate => proline (M00015)
* Lysine biosynthesis, succinyl-DAP pathway, aspartate => lysine (M00016)
* Threonine biosynthesis, aspartate => homoserine => threonine (M00018)
* Isoleucine biosynthesis, threonine => 2-oxobutanoate => isoleucine (M00570)
* Leucine biosynthesis, 2-oxoisovalerate => 2-oxoisocaproate (M00432)
* Arginine biosynthesis, ornithine => arginine (M00844)
